SRR22360817_bin.27 (ParkinsonLab/Chicken_microbiome), a genome-scale metabolic model of an organism or community that the file does not name: subsystems with one or two reactions (part 1 of 2)

- H+ + 2 Glyoxalate → CO2 + Tartronate semialdehyde in the cytosol. glyoxylate carboxy-lyase (dimerizing; tartronate-semialdehyde-forming) (EC 4.1.1.47), encoded by k141_181337_6397_5036.
Subsystem: glycolate and glyoxylate degradation I

- Pyruvate + CoA → Acetyl-CoA + Formate in the cytosol. Acetyl-CoA:formate C-acetyltransferase (EC 2.3.1.54), encoded by k141_46924_11326_9398.
- CoA + 2-Oxobutyrate → Formate + Propionyl-CoA in the cytosol. propanoyl-CoA:formate C-propanoyltransferase (EC 2.3.1.54), encoded by k141_46924_11326_9398.
Subsystem: reductive monocarboxylic acid cycle

- H2O + L-Glutamine → L-Glutamate + NH3 in the cytosol. L-Glutamine amidohydrolase (EC 6.3.5.4), encoded by k141_127874_214_2052.
Subsystem: L-glutamine degradation I

- H2O + L-Glutamine → L-Glutamate + NH3 in the cytosol. L-Glutamine amidohydrolase (EC 6.3.5.4), encoded by k141_127874_214_2052.
Subsystem: L-glutamate biosynthesis I

- H2O + L-Glutamine → L-Glutamate + NH3 in the cytosol. L-Glutamine amidohydrolase (EC 6.3.5.4), encoded by k141_127874_214_2052.
Subsystem: L-asparagine biosynthesis III (tRNA-dependent)

- H2O + L-Glutamine → L-Glutamate + NH3 in the cytosol. L-Glutamine amidohydrolase (EC 6.3.5.4), encoded by k141_127874_214_2052.
Subsystem: UMP biosynthesis I

- H2O + L-Glutamine → L-Glutamate + NH3 in the cytosol. L-Glutamine amidohydrolase (EC 6.3.5.4), encoded by k141_127874_214_2052.
- ATP + L-Glutamate + tRNA-Glu → PPi + H+ + AMP + L-Glutamyl-tRNA-Glu in the cytosol. L-Glutamate:tRNA(Glu) ligase (AMP-forming) (EC 6.1.1.17), encoded by k141_144963_3692_5134.
Subsystem: glutaminyl-tRNAgln biosynthesis via transamidation

- H2O + L-Glutamine → L-Glutamate + NH3 in the cytosol. L-Glutamine amidohydrolase (EC 6.3.5.4), encoded by k141_127874_214_2052.
Subsystem: L-arginine biosynthesis IV (archaebacteria)

- H2O + L-Glutamine → L-Glutamate + NH3 in the cytosol. L-Glutamine amidohydrolase (EC 6.3.5.4), encoded by k141_127874_214_2052.
Subsystem: UMP biosynthesis II

- H2O + L-Glutamine → L-Glutamate + NH3 in the cytosol. L-Glutamine amidohydrolase (EC 6.3.5.4), encoded by k141_127874_214_2052.
Subsystem: UMP biosynthesis III

- UTP + Glucose-1-phosphate ⇌ PPi + UDP-glucose in the cytosol. UTP:alpha-D-glucose-1-phosphate uridylyltransferase (EC 2.7.7.64, 2.7.7.9), encoded by k141_181736_743_3.
Subsystem: sucrose degradation II (sucrose synthase)

- UTP + Glucose-1-phosphate ⇌ PPi + UDP-glucose in the cytosol. UTP:alpha-D-glucose-1-phosphate uridylyltransferase (EC 2.7.7.64, 2.7.7.9), encoded by k141_181736_743_3.
Subsystem: UDP-alpha-D-glucose biosynthesis I

- UTP + Glucose-1-phosphate ⇌ PPi + UDP-glucose in the cytosol. UTP:alpha-D-glucose-1-phosphate uridylyltransferase (EC 2.7.7.64, 2.7.7.9), encoded by k141_181736_743_3.
Subsystem: type I lipoteichoic acid biosynthesis (S. aureus)

- ATP + Acetate ⇌ ADP + Acetylphosphate in the cytosol. ATP:acetate phosphotransferase (EC 2.7.2.1), encoded by k141_160376_5322_4141.
- NAD + Glycerol ⇌ H+ + NADH + D-Glyceraldehyde in the cytosol. Glycerol:NAD+ oxidoreductase (EC 1.1.1.21, 1.1.1.139), encoded by k141_150077_1576_782 or k141_150077_2441_1662 or k141_198932_986_1744.
Subsystem: acetylene degradation

- ATP + Acetate ⇌ ADP + Acetylphosphate in the cytosol. ATP:acetate phosphotransferase (EC 2.7.2.1), encoded by k141_160376_5322_4141.
Subsystem: L-lysine fermentation to acetate and butanoate

- ATP + Acetate ⇌ ADP + Acetylphosphate in the cytosol. ATP:acetate phosphotransferase (EC 2.7.2.1), encoded by k141_160376_5322_4141.
- H2O + 5-10-Methenyltetrahydrofolate ⇌ H+ + 10-Formyltetrahydrofolate in the cytosol. 5,10-Methenyltetrahydrofolate 5-hydrolase(decyclizing) (EC 3.5.4.9), encoded by k141_25356_2_796.
Subsystem: purine nucleobases degradation I (anaerobic)

- ATP + Acetate ⇌ ADP + Acetylphosphate in the cytosol. ATP:acetate phosphotransferase (EC 2.7.2.1), encoded by k141_160376_5322_4141.
Subsystem: gallate degradation III (anaerobic)

- ATP + Acetate ⇌ ADP + Acetylphosphate in the cytosol. ATP:acetate phosphotransferase (EC 2.7.2.1), encoded by k141_160376_5322_4141.
Subsystem: acetate and ATP formation from acetyl-CoA I

- ATP + Acetate ⇌ ADP + Acetylphosphate in the cytosol. ATP:acetate phosphotransferase (EC 2.7.2.1), encoded by k141_160376_5322_4141.
- NAD + Glycerol ⇌ H+ + NADH + D-Glyceraldehyde in the cytosol. Glycerol:NAD+ oxidoreductase (EC 1.1.1.21, 1.1.1.139), encoded by k141_150077_1576_782 or k141_150077_2441_1662 or k141_198932_986_1744.
Subsystem: ethanolamine utilization

- ATP + Acetate ⇌ ADP + Acetylphosphate in the cytosol. ATP:acetate phosphotransferase (EC 2.7.2.1), encoded by k141_160376_5322_4141.
Subsystem: pyruvate fermentation to acetate II

- ATP + Acetate ⇌ ADP + Acetylphosphate in the cytosol. ATP:acetate phosphotransferase (EC 2.7.2.1), encoded by k141_160376_5322_4141.
Subsystem: glycine degradation (Stickland reaction)

- ATP + Acetate ⇌ ADP + Acetylphosphate in the cytosol. ATP:acetate phosphotransferase (EC 2.7.2.1), encoded by k141_160376_5322_4141.
Subsystem: lactate fermentation to acetate, CO2 and hydrogen (Desulfovibrionales)

- H+ + ATP + GMP ⇌ ADP + GDP in the cytosol. ATP:GMP phosphotransferase (EC 2.7.4.8), encoded by k141_70478_1295_1882.
- H+ + ATP + dGMP ⇌ ADP + dGDP in the cytosol. ATP:(d)GMP phosphotransferase (EC 2.7.4.8), encoded by k141_70478_1295_1882.
Subsystem: guanosine ribonucleotides de novo biosynthesis

- H2O + Acetyl-CoA + Oxaloacetate → H+ + CoA + Citrate in the cytosol. acetyl-CoA:oxaloacetate C-acetyltransferase (thioester-hydrolysing) (EC 2.3.3.3, 2.3.3.16, 2.3.3.1, 4.1.3.7), encoded by k141_168570_2809_3537 or k141_67706_742_47 or k141_73207_2_658.
Subsystem: glyoxylate cycle

- H2O + Acetyl-CoA + Oxaloacetate → H+ + CoA + Citrate in the cytosol. acetyl-CoA:oxaloacetate C-acetyltransferase (thioester-hydrolysing) (EC 2.3.3.3, 2.3.3.16, 2.3.3.1, 4.1.3.7), encoded by k141_168570_2809_3537 or k141_67706_742_47 or k141_73207_2_658.
Subsystem: partial TCA cycle (obligate autotrophs)

- H2O + Acetyl-CoA + Oxaloacetate → H+ + CoA + Citrate in the cytosol. acetyl-CoA:oxaloacetate C-acetyltransferase (thioester-hydrolysing) (EC 2.3.3.3, 2.3.3.16, 2.3.3.1, 4.1.3.7), encoded by k141_168570_2809_3537 or k141_67706_742_47 or k141_73207_2_658.
Subsystem: methylaspartate cycle

- H2O + Acetyl-CoA + Oxaloacetate → H+ + CoA + Citrate in the cytosol. acetyl-CoA:oxaloacetate C-acetyltransferase (thioester-hydrolysing) (EC 2.3.3.3, 2.3.3.16, 2.3.3.1, 4.1.3.7), encoded by k141_168570_2809_3537 or k141_67706_742_47 or k141_73207_2_658.
Subsystem: TCA cycle V (2-oxoglutarate synthase)

- H2O + Acetyl-CoA + Oxaloacetate → H+ + CoA + Citrate in the cytosol. acetyl-CoA:oxaloacetate C-acetyltransferase (thioester-hydrolysing) (EC 2.3.3.3, 2.3.3.16, 2.3.3.1, 4.1.3.7), encoded by k141_168570_2809_3537 or k141_67706_742_47 or k141_73207_2_658.
Subsystem: TCA cycle VII (acetate-producers)

- H2O + Acetyl-CoA + Oxaloacetate → H+ + CoA + Citrate in the cytosol. acetyl-CoA:oxaloacetate C-acetyltransferase (thioester-hydrolysing) (EC 2.3.3.3, 2.3.3.16, 2.3.3.1, 4.1.3.7), encoded by k141_168570_2809_3537 or k141_67706_742_47 or k141_73207_2_658.
Subsystem: TCA cycle VI (Helicobacter)

- H2O + Acetyl-CoA + Oxaloacetate → H+ + CoA + Citrate in the cytosol. acetyl-CoA:oxaloacetate C-acetyltransferase (thioester-hydrolysing) (EC 2.3.3.3, 2.3.3.16, 2.3.3.1, 4.1.3.7), encoded by k141_168570_2809_3537 or k141_67706_742_47 or k141_73207_2_658.
Subsystem: TCA cycle I (prokaryotic)

- Glyoxalate + L-Alanine → Pyruvate + Glycine in the cytosol. L-Alanine:glyoxylate aminotransferase (EC 2.6.1.44), encoded by k141_212465_1089_10.
Subsystem: glycine biosynthesis III

- L-Alanine ⇌ D-Alanine in the cytosol. alanine racemase (EC 5.1.1.10, 5.1.1.1), encoded by k141_153358_2101_986.
Subsystem: L-alanine degradation I

- L-Alanine ⇌ D-Alanine in the cytosol. alanine racemase (EC 5.1.1.10, 5.1.1.1), encoded by k141_153358_2101_986.
Subsystem: ansatrienin biosynthesis

- L-Alanine ⇌ D-Alanine in the cytosol. alanine racemase (EC 5.1.1.10, 5.1.1.1), encoded by k141_153358_2101_986.
Subsystem: PWY-8072

- H+ + meso-2,6-Diaminopimelate → CO2 + L-Lysine in the cytosol. meso-2,6-diaminoheptanedioate carboxy-lyase (L-lysine-forming) (EC 4.1.1.20), encoded by k141_138197_948_2243.
- Pyruvate + L-Aspartate4-semialdehyde → H2O + H+ + (2S,4S)-4-Hydroxy-2,3,4,5-tetrahydrodipicolinate in the cytosol. L-Aspartate-4-semialdehyde hydro-lyase (adding pyruvate and cyclizing) (EC 4.3.3.7, 4.2.1.52), encoded by k141_140818_500_1363.
Subsystem: L-lysine biosynthesis III

- ATP + NH3 + L-Aspartate → PPi + 2 H+ + AMP + L-Asparagine in the cytosol. L-Aspartate:ammonia ligase (AMP-forming) (EC 6.3.5.4), encoded by k141_127874_214_2052.
Subsystem: L-asparagine biosynthesis II

- H2O + L-Asparagine → NH3 + L-Aspartate in the cytosol. L-Asparagine amidohydrolase (EC 3.5.1.38, 3.5.1.1), encoded by k141_98986_3820_2837.
Subsystem: L-asparagine degradation I

- H2O + L-Asparagine → NH3 + L-Aspartate in the cytosol. L-Asparagine amidohydrolase (EC 3.5.1.38, 3.5.1.1), encoded by k141_98986_3820_2837.
Subsystem: PWY-8402

- H+ + ATP + CMP → ADP + CDP in the cytosol. ATP:CMP phosphotransferase (EC 2.7.4.22, 2.7.4.14, 2.7.4.5), encoded by k141_121970_5204_4659.
- H+ + ATP + dCMP ⇌ ADP + dCDP in the cytosol. ATP:dCMP phosphotransferase (EC 2.7.4.22, 2.7.4.14, 2.7.4.5), encoded by k141_121970_5204_4659.
Subsystem: CMP phosphorylation

- ATP + NH3 + UTP → Phosphate + 2 H+ + ADP + CTP in the cytosol. UTP:ammonia ligase(ADP-forming) (EC 6.3.4.2), encoded by k141_214484_1718_120.
- H2O + ATP + L-Glutamine + UTP → Phosphate + 2 H+ + ADP + L-Glutamate + CTP in the cytosol. UTP:L-glutamine amido-ligase (ADP-forming) (EC 6.3.4.2), encoded by k141_214484_1718_120.
Subsystem: UTP and CTP dephosphorylation II

- ATP + NH3 + UTP → Phosphate + 2 H+ + ADP + CTP in the cytosol. UTP:ammonia ligase(ADP-forming) (EC 6.3.4.2), encoded by k141_214484_1718_120.
- H2O + ATP + L-Glutamine + UTP → Phosphate + 2 H+ + ADP + L-Glutamate + CTP in the cytosol. UTP:L-glutamine amido-ligase (ADP-forming) (EC 6.3.4.2), encoded by k141_214484_1718_120.
Subsystem: UTP and CTP dephosphorylation I

- 2-Phospho-D-glycerate ⇌ H2O + Phosphoenolpyruvate in the cytosol. 2-phospho-D-glycerate hydro-lyase (phosphoenolpyruvate-forming) (EC 4.2.1.11), encoded by k141_88960_19025_17817.
- 3-Phospho-D-erythronate ⇌ H2O + Phosphoenol-4-deoxy-3-tetrulosonate in the cytosol. 3-Phospho-D-erythronate hydro-lyase (EC 4.2.1.11), encoded by k141_88960_19025_17817.
Subsystem: formaldehyde assimilation I (serine pathway)

- 2-Oxoglutarate + L-Tryptophan ⇌ L-Glutamate + Indolepyruvate in the cytosol. L-Tryptophan:2-oxoglutarate aminotransferase (EC 2.6.1.1, 2.6.1.57, 2.6.1.27), encoded by k141_52653_1279_155.
- 2-Oxoglutarate + 5-Hydroxy-L-tryptophan ⇌ L-Glutamate + 5-Hydroxyindolepyruvate in the cytosol. 5-Hydroxy-L-tryptophan:2-oxoglutarate aminotransferase (EC 2.6.1.1, 2.6.1.57, 2.6.1.27), encoded by k141_52653_1279_155.
Subsystem: L-tyrosine degradation II

- 2-Oxoglutarate + L-Tryptophan ⇌ L-Glutamate + Indolepyruvate in the cytosol. L-Tryptophan:2-oxoglutarate aminotransferase (EC 2.6.1.1, 2.6.1.57, 2.6.1.27), encoded by k141_52653_1279_155.
- 2-Oxoglutarate + 5-Hydroxy-L-tryptophan ⇌ L-Glutamate + 5-Hydroxyindolepyruvate in the cytosol. 5-Hydroxy-L-tryptophan:2-oxoglutarate aminotransferase (EC 2.6.1.1, 2.6.1.57, 2.6.1.27), encoded by k141_52653_1279_155.
Subsystem: 4-hydroxyphenylpyruvate biosynthesis

- 2-Oxoglutarate + L-Tryptophan ⇌ L-Glutamate + Indolepyruvate in the cytosol. L-Tryptophan:2-oxoglutarate aminotransferase (EC 2.6.1.1, 2.6.1.57, 2.6.1.27), encoded by k141_52653_1279_155.
- 2-Oxoglutarate + 5-Hydroxy-L-tryptophan ⇌ L-Glutamate + 5-Hydroxyindolepyruvate in the cytosol. 5-Hydroxy-L-tryptophan:2-oxoglutarate aminotransferase (EC 2.6.1.1, 2.6.1.57, 2.6.1.27), encoded by k141_52653_1279_155.
Subsystem: L-tyrosine degradation IV (to 4-methylphenol)

- 2-Oxoglutarate + L-Tryptophan ⇌ L-Glutamate + Indolepyruvate in the cytosol. L-Tryptophan:2-oxoglutarate aminotransferase (EC 2.6.1.1, 2.6.1.57, 2.6.1.27), encoded by k141_52653_1279_155.
- 2-Oxoglutarate + 5-Hydroxy-L-tryptophan ⇌ L-Glutamate + 5-Hydroxyindolepyruvate in the cytosol. 5-Hydroxy-L-tryptophan:2-oxoglutarate aminotransferase (EC 2.6.1.1, 2.6.1.57, 2.6.1.27), encoded by k141_52653_1279_155.
Subsystem: indole-3-acetate biosynthesis VI (bacteria)

- 2-Oxoglutarate + L-Tryptophan ⇌ L-Glutamate + Indolepyruvate in the cytosol. L-Tryptophan:2-oxoglutarate aminotransferase (EC 2.6.1.1, 2.6.1.57, 2.6.1.27), encoded by k141_52653_1279_155.
- 2-Oxoglutarate + 5-Hydroxy-L-tryptophan ⇌ L-Glutamate + 5-Hydroxyindolepyruvate in the cytosol. 5-Hydroxy-L-tryptophan:2-oxoglutarate aminotransferase (EC 2.6.1.1, 2.6.1.57, 2.6.1.27), encoded by k141_52653_1279_155.
Subsystem: L-tyrosine degradation I

- 2-Oxoglutarate + L-Tryptophan ⇌ L-Glutamate + Indolepyruvate in the cytosol. L-Tryptophan:2-oxoglutarate aminotransferase (EC 2.6.1.1, 2.6.1.57, 2.6.1.27), encoded by k141_52653_1279_155.
- 2-Oxoglutarate + 5-Hydroxy-L-tryptophan ⇌ L-Glutamate + 5-Hydroxyindolepyruvate in the cytosol. 5-Hydroxy-L-tryptophan:2-oxoglutarate aminotransferase (EC 2.6.1.1, 2.6.1.57, 2.6.1.27), encoded by k141_52653_1279_155.
Subsystem: L-tyrosine biosynthesis I

- 2-Oxoglutarate + L-Phenylalanine ⇌ L-Glutamate + Phenylpyruvate in the cytosol. L-Phenylalanine:2-oxoglutarate aminotransferase (EC 2.6.1.1, 2.6.1.57, 2.6.1.27), encoded by k141_52653_1279_155.
Subsystem: L-homophenylalanine biosynthesis

- NAD + L-Lactate ⇌ H+ + Pyruvate + NADH in the cytosol. (S)-Lactate:NAD+ oxidoreductase (EC 1.1.1.27), encoded by k141_80437_6272_5337.
- NAD + 3-Mercaptolactate ⇌ H+ + NADH + Mercaptopyruvate in the cytosol. 3-Mercaptolactate:NAD+ oxidoreductase (EC 1.1.1.27), encoded by k141_80437_6272_5337.
Subsystem: pyruvate fermentation to lactate

- NAD + L-Lactate ⇌ H+ + Pyruvate + NADH in the cytosol. (S)-Lactate:NAD+ oxidoreductase (EC 1.1.1.27), encoded by k141_80437_6272_5337.
- NAD + 3-Mercaptolactate ⇌ H+ + NADH + Mercaptopyruvate in the cytosol. 3-Mercaptolactate:NAD+ oxidoreductase (EC 1.1.1.27), encoded by k141_80437_6272_5337.
Subsystem: PWY-8086-GS

- NAD + D-Lactate ⇌ H+ + Pyruvate + NADH in the cytosol. (R)-Lactate:NAD+ oxidoreductase (EC 1.1.1.28), encoded by k141_80437_3801_4763.
Subsystem: L-alanine degradation II (to D-lactate)

- NAD + D-Lactate ⇌ H+ + Pyruvate + NADH in the cytosol. (R)-Lactate:NAD+ oxidoreductase (EC 1.1.1.28), encoded by k141_80437_3801_4763.
Subsystem: vancomycin resistance I

- NAD + D-Lactate ⇌ H+ + Pyruvate + NADH in the cytosol. (R)-Lactate:NAD+ oxidoreductase (EC 1.1.1.28), encoded by k141_80437_3801_4763.
Subsystem: PWY-8274

- H2O + Phosphonoacetaldehyde → Phosphate + H+ + Acetaldehyde in the cytosol. 2-Phosphonoacetaldehyde phosphonohydrolase (EC 3.11.1.1), encoded by k141_171895_2167_1394.
Subsystem: 2-aminoethylphosphonate degradation I

- L-Threonine → Glycine + Acetaldehyde in the cytosol. L-threonine acetaldehyde-lyase (glycine-forming) (EC 4.1.2.48, 4.1.2.5), encoded by k141_13125_2147_1116.
- L-Allothreonine ⇌ Glycine + Acetaldehyde in the cytosol. L-Allothreonine acetaldehyde-lyase (EC 4.1.2.48, 4.1.2.5), encoded by k141_13125_2147_1116.
Subsystem: glycine biosynthesis IV

- L-Threonine → Glycine + Acetaldehyde in the cytosol. L-threonine acetaldehyde-lyase (glycine-forming) (EC 4.1.2.48, 4.1.2.5), encoded by k141_13125_2147_1116.
- L-Allothreonine ⇌ Glycine + Acetaldehyde in the cytosol. L-Allothreonine acetaldehyde-lyase (EC 4.1.2.48, 4.1.2.5), encoded by k141_13125_2147_1116.
Subsystem: L-threonine degradation IV

- D-mannose-6-phosphate ⇌ D-fructose-6-phosphate in the cytosol. D-mannose-6-phosphate aldose-ketose-isomerase (EC 5.3.1.8), encoded by k141_206183_3113_4054.
- D-mannose-6-phosphate ⇌ 6-O-phosphonato-beta-D-fructofuranose in the cytosol. D-mannose-6-phosphate aldose-ketose-isomerase (EC 5.3.1.8), encoded by k141_206183_3113_4054.
Subsystem: D-mannose degradation I

- D-mannose-6-phosphate ⇌ D-fructose-6-phosphate in the cytosol. D-mannose-6-phosphate aldose-ketose-isomerase (EC 5.3.1.8), encoded by k141_206183_3113_4054.
- D-mannose-6-phosphate ⇌ 6-O-phosphonato-beta-D-fructofuranose in the cytosol. D-mannose-6-phosphate aldose-ketose-isomerase (EC 5.3.1.8), encoded by k141_206183_3113_4054.
Subsystem: PWY3O-1743

- D-mannose-6-phosphate ⇌ D-fructose-6-phosphate in the cytosol. D-mannose-6-phosphate aldose-ketose-isomerase (EC 5.3.1.8), encoded by k141_206183_3113_4054.
- D-mannose-6-phosphate ⇌ 6-O-phosphonato-beta-D-fructofuranose in the cytosol. D-mannose-6-phosphate aldose-ketose-isomerase (EC 5.3.1.8), encoded by k141_206183_3113_4054.
Subsystem: GDP-mannose biosynthesis

- D-mannose-6-phosphate ⇌ D-fructose-6-phosphate in the cytosol. D-mannose-6-phosphate aldose-ketose-isomerase (EC 5.3.1.8), encoded by k141_206183_3113_4054.
- D-mannose-6-phosphate ⇌ 6-O-phosphonato-beta-D-fructofuranose in the cytosol. D-mannose-6-phosphate aldose-ketose-isomerase (EC 5.3.1.8), encoded by k141_206183_3113_4054.
Subsystem: 1,5-anhydrofructose degradation

- D-mannose-6-phosphate ⇌ D-fructose-6-phosphate in the cytosol. D-mannose-6-phosphate aldose-ketose-isomerase (EC 5.3.1.8), encoded by k141_206183_3113_4054.
- D-mannose-6-phosphate ⇌ 6-O-phosphonato-beta-D-fructofuranose in the cytosol. D-mannose-6-phosphate aldose-ketose-isomerase (EC 5.3.1.8), encoded by k141_206183_3113_4054.
Subsystem: beta-(1,4)-mannan degradation

- D-mannose-6-phosphate ⇌ D-fructose-6-phosphate in the cytosol. D-mannose-6-phosphate aldose-ketose-isomerase (EC 5.3.1.8), encoded by k141_206183_3113_4054.
- D-mannose-6-phosphate ⇌ 6-O-phosphonato-beta-D-fructofuranose in the cytosol. D-mannose-6-phosphate aldose-ketose-isomerase (EC 5.3.1.8), encoded by k141_206183_3113_4054.
Subsystem: beta-1,4-D-mannosyl-N-acetyl-D-glucosamine degradation

- H2O + L-Cysteine → H+ + Pyruvate + NH3 + H2S in the cytosol. L-Cysteine hydrogen-sulfide-lyase (deaminating; pyruvate-forming) (EC 4.4.1.1, 4.2.1.15), encoded by k141_27333_7137_5884.
- H2O + L-Cystine ⇌ Pyruvate + NH3 + Thiocysteine in the cytosol. L-Cystine L-Cysteine-lyase (deaminating) (EC 4.4.1.1, 4.2.1.15), encoded by k141_27333_7137_5884.
Subsystem: S-(6-hydroxy-4-methylhexan-4-yl)-L-cysteinylglycine degradation

- H2O + Sucrose → D-Glucose + D-Fructose in the cytosol. sucrose glucohydrolase (EC 3.2.1.26, 3.2.1.48), encoded by k141_205804_65_1306 or k141_25639_6294_7709.
- H2O + Sucrose → ALPHA-D-GLUCOSE + FRUCTOSE in the cytosol. sucrose alpha-glucohydrolase (EC 3.2.1.26, 3.2.1.48), encoded by k141_205804_65_1306.
Subsystem: sucrose degradation III (sucrose invertase)

- H2O + Trehalose 6-phosphate → D-Glucose + D-glucose-6-phosphate in the cytosol. alpha,alpha-Trehalose-6-phosphate phosphoglucohydrolase (EC 3.2.1.93), encoded by k141_90064_4_1539.
- H2O + Trehalose 6-phosphate → beta-D-Glucose + beta-D-Glucose 6-phosphate in the cytosol. R06113 (EC 3.2.1.93), encoded by k141_90064_4_1539.
Subsystem: trehalose degradation I (low osmolarity)

- ATP + Glycerol → H+ + ADP + Glycerol-3-phosphate in the cytosol. ATP:glycerol 3-phosphotransferase (EC 2.7.1.30), encoded by k141_28850_2669_1185.
Subsystem: glycerol degradation I

- 2-Oxoglutarate + L-Cysteine ⇌ L-Glutamate + Mercaptopyruvate in the cytosol. L-Cysteine:2-oxoglutarate aminotransferase (EC 2.6.1.1), encoded by k141_52653_1279_155.
Subsystem: L-cysteine degradation III

- PRPP + Uracil → PPi + H+ + UMP in the cytosol. UMP:diphosphate phospho-alpha-D-ribosyltransferase (EC 2.4.2.9), encoded by k141_157787_3600_4223.
Subsystem: pyrimidine nucleobases salvage I

- ATP + CoA + Anthranilate → PPi + AMP + Anthranilyl-CoA in the cytosol. Anthranilate:CoA ligase (AMP-forming) (EC 6.2.1.32), encoded by k141_73723_1396_2871.
- ATP + CoA + N-Methylanthranilate → PPi + AMP + N-Methylanthraniloyl-CoA in the cytosol. N-Methylanthranilate:CoA ligase (AMP-forming) (EC 6.2.1.32), encoded by k141_73723_1396_2871.
Subsystem: anthranilate degradation III (anaerobic)

- ATP + CoA + Anthranilate → PPi + AMP + Anthranilyl-CoA in the cytosol. Anthranilate:CoA ligase (AMP-forming) (EC 6.2.1.32), encoded by k141_73723_1396_2871.
- ATP + CoA + N-Methylanthranilate → PPi + AMP + N-Methylanthraniloyl-CoA in the cytosol. N-Methylanthranilate:CoA ligase (AMP-forming) (EC 6.2.1.32), encoded by k141_73723_1396_2871.
Subsystem: anthranilate degradation II (aerobic)

- ATP + CoA + Anthranilate → PPi + AMP + Anthranilyl-CoA in the cytosol. Anthranilate:CoA ligase (AMP-forming) (EC 6.2.1.32), encoded by k141_73723_1396_2871.
- ATP + CoA + N-Methylanthranilate → PPi + AMP + N-Methylanthraniloyl-CoA in the cytosol. N-Methylanthranilate:CoA ligase (AMP-forming) (EC 6.2.1.32), encoded by k141_73723_1396_2871.
Subsystem: 2-heptyl-3-hydroxy-4(1H)-quinolone biosynthesis

- ATP + CoA + Anthranilate → PPi + AMP + Anthranilyl-CoA in the cytosol. Anthranilate:CoA ligase (AMP-forming) (EC 6.2.1.32), encoded by k141_73723_1396_2871.
- ATP + CoA + N-Methylanthranilate → PPi + AMP + N-Methylanthraniloyl-CoA in the cytosol. N-Methylanthranilate:CoA ligase (AMP-forming) (EC 6.2.1.32), encoded by k141_73723_1396_2871.
Subsystem: 4-hydroxy-2(1H)-quinolone biosynthesis

- ATP + CoA + Anthranilate → PPi + AMP + Anthranilyl-CoA in the cytosol. Anthranilate:CoA ligase (AMP-forming) (EC 6.2.1.32), encoded by k141_73723_1396_2871.
- ATP + CoA + N-Methylanthranilate → PPi + AMP + N-Methylanthraniloyl-CoA in the cytosol. N-Methylanthranilate:CoA ligase (AMP-forming) (EC 6.2.1.32), encoded by k141_73723_1396_2871.
Subsystem: aurachin RE biosynthesis

- ATP + CoA + Anthranilate → PPi + AMP + Anthranilyl-CoA in the cytosol. Anthranilate:CoA ligase (AMP-forming) (EC 6.2.1.32), encoded by k141_73723_1396_2871.
- ATP + CoA + N-Methylanthranilate → PPi + AMP + N-Methylanthraniloyl-CoA in the cytosol. N-Methylanthranilate:CoA ligase (AMP-forming) (EC 6.2.1.32), encoded by k141_73723_1396_2871.
Subsystem: aurachin A, B, C and D biosynthesis

- NAD + Glycerol ⇌ H+ + NADH + D-Glyceraldehyde in the cytosol. Glycerol:NAD+ oxidoreductase (EC 1.1.1.21, 1.1.1.139), encoded by k141_150077_1576_782 or k141_150077_2441_1662 or k141_198932_986_1744.
Subsystem: ethanol degradation I

- NAD + Glycerol ⇌ H+ + NADH + D-Glyceraldehyde in the cytosol. Glycerol:NAD+ oxidoreductase (EC 1.1.1.21, 1.1.1.139), encoded by k141_150077_1576_782 or k141_150077_2441_1662 or k141_198932_986_1744.
Subsystem: L-tryptophan degradation V (side chain pathway)

- NAD + Glycerol ⇌ H+ + NADH + D-Glyceraldehyde in the cytosol. Glycerol:NAD+ oxidoreductase (EC 1.1.1.21, 1.1.1.139), encoded by k141_150077_1576_782 or k141_150077_2441_1662 or k141_198932_986_1744.
Subsystem: pyruvate fermentation to ethanol II

- NAD + Glycerol ⇌ H+ + NADH + D-Glyceraldehyde in the cytosol. Glycerol:NAD+ oxidoreductase (EC 1.1.1.21, 1.1.1.139), encoded by k141_150077_1576_782 or k141_150077_2441_1662 or k141_198932_986_1744.
Subsystem: pyruvate fermentation to ethanol III

- NAD + Glycerol ⇌ H+ + NADH + D-Glyceraldehyde in the cytosol. Glycerol:NAD+ oxidoreductase (EC 1.1.1.21, 1.1.1.139), encoded by k141_150077_1576_782 or k141_150077_2441_1662 or k141_198932_986_1744.
- H2O + Acetyl-CoA + 3-Methyl-2-oxobutanoate → H+ + CoA + 2-Isopropylmalate in the cytosol. acetyl-CoA:3-methyl-2-oxobutanoate C-acetyltransferase (thioester-hydrolysing, carboxymethyl-forming) (EC 2.3.3.13, 4.1.3.12), encoded by k141_22258_3638_5098.
Subsystem: 3-methylbutanol biosynthesis (engineered)

- NAD + Glycerol ⇌ H+ + NADH + D-Glyceraldehyde in the cytosol. Glycerol:NAD+ oxidoreductase (EC 1.1.1.21, 1.1.1.139), encoded by k141_150077_1576_782 or k141_150077_2441_1662 or k141_198932_986_1744.
- H+ + ATP + Isobutyrate ⇌ ADP + 2-Methylpropionyl phosphate in the cytosol. ATP:branched-chain-fatty-acid 1-phosphotransferase (EC 2.7.2.7, 2.7.2.1, 2.7.2.15, 2.7.2.14), encoded by k141_160376_5319_4123.
Subsystem: (S)-propane-1,2-diol degradation

- NAD + Glycerol ⇌ H+ + NADH + D-Glyceraldehyde in the cytosol. Glycerol:NAD+ oxidoreductase (EC 1.1.1.21, 1.1.1.139), encoded by k141_150077_1576_782 or k141_150077_2441_1662 or k141_198932_986_1744.
Subsystem: pyruvate fermentation to isobutanol (engineered)

- NAD + Glycerol ⇌ H+ + NADH + D-Glyceraldehyde in the cytosol. Glycerol:NAD+ oxidoreductase (EC 1.1.1.21, 1.1.1.139), encoded by k141_150077_1576_782 or k141_150077_2441_1662 or k141_198932_986_1744.
Subsystem: butanol and isobutanol biosynthesis (engineered)

- deoxyribose-5-phosphate ⇌ Acetaldehyde + Glyceraldehyde3-phosphate in the cytosol. 2-deoxy-D-ribose-5-phosphate acetaldehyde-lyase (D-glyceraldehyde-3-phosphate-forming) (EC 4.1.2.4), encoded by k141_127660_2518_1865.
Subsystem: 2'-deoxy-alpha-D-ribose 1-phosphate degradation

- deoxyribose-5-phosphate ⇌ Acetaldehyde + Glyceraldehyde3-phosphate in the cytosol. 2-deoxy-D-ribose-5-phosphate acetaldehyde-lyase (D-glyceraldehyde-3-phosphate-forming) (EC 4.1.2.4), encoded by k141_127660_2518_1865.
Subsystem: 2-deoxy-D-ribose degradation I

- H2O + PRPP + L-Glutamine → PPi + H+ + L-Glutamate + 5-Phosphoribosylamine in the cytosol. 5-phosphoribosylamine:diphosphate phospho-alpha-D-ribosyltransferase (glutamate-amidating) (EC 2.4.2.14), encoded by k141_82914_1920_625.
- 10-Formyltetrahydrofolate + GAR ⇌ H+ + Tetrahydrofolate + N-Formyl-GAR in the cytosol. 10-Formyltetrahydrofolate:5'-phosphoribosylglycinamide formyltransferase (EC 2.1.2.2), encoded by k141_100015_147_749.
Subsystem: 5-aminoimidazole ribonucleotide biosynthesis I

- H2O + PRPP + L-Glutamine → PPi + H+ + L-Glutamate + 5-Phosphoribosylamine in the cytosol. 5-phosphoribosylamine:diphosphate phospho-alpha-D-ribosyltransferase (glutamate-amidating) (EC 2.4.2.14), encoded by k141_82914_1920_625.
Subsystem: 5-aminoimidazole ribonucleotide biosynthesis II

- L-Aspartate + GTP + IMP → Phosphate + 2 H+ + GDP + Adenylosuccinate in the cytosol. IMP:L-aspartate ligase (GDP-forming) (EC 6.3.4.4), encoded by k141_150123_1780_683 or k141_67706_4217_2940.
Subsystem: adenosine ribonucleotides de novo biosynthesis

- 2-Oxoglutarate + L-Histidine ⇌ L-Glutamate + Imidazole pyruvate in the cytosol. L-histidine:2-oxoglutarate aminotransferase (EC 2.6.1.38), encoded by k141_75432_1304_264.
Subsystem: L-histidine degradation IV

- 2-Oxoglutarate + L-Histidine ⇌ L-Glutamate + Imidazole pyruvate in the cytosol. L-histidine:2-oxoglutarate aminotransferase (EC 2.6.1.38), encoded by k141_75432_1304_264.
Subsystem: imidazole-lactate degradation

- ATP + CoA + Butyrate → PPi + H+ + AMP + Butyryl-CoA in the cytosol. Butanoate:CoA ligase (AMP-forming) (EC 6.2.1.2, 6.2.1.3), encoded by k141_37704_1462_2.
Subsystem: 4-oxopentanoate degradation

- NADP + 5-10-Methylenetetrahydrofolate ⇌ NADPH + 5-10-Methenyltetrahydrofolate in the cytosol. 5,10-methylenetetrahydrofolate:NADP+ oxidoreductase (EC 1.5.1.5), encoded by k141_25356_2_796.
- H2O + 5-10-Methenyltetrahydrofolate ⇌ H+ + 10-Formyltetrahydrofolate in the cytosol. 5,10-Methenyltetrahydrofolate 5-hydrolase(decyclizing) (EC 3.5.4.9), encoded by k141_25356_2_796.
Subsystem: reductive acetyl coenzyme A pathway I (homoacetogenic bacteria)